Transport, periplasmatic in Escherichia coli 2866550 (part 6 of 6)
Subsystem of AGORA2 Escherichia coli 2866550, a genome-scale metabolic model of Escherichia coli 2866550, version 2.01. It holds 1157 reactions.

reaction | equation | compartment | EC | gene rule | PMID
SB_Ytex: Sb_Y (Intermediate Of M4) diffusion extracellular to periplasm | Sb_Y (Intermediate Of M4) [extracellular space] <-> Sb_Y (Intermediate Of M4) [periplasm] | several | - | - | -
SCH_488128tex: SCH 488128 diffusion extracellular to periplasm | SCH 488128 [extracellular space] <-> SCH 488128 [periplasm] | several | - | - | -
SCH_488128t2pp: Glucuronate transport in via proton symport SCH 488128, periplasmatic | H+ [periplasm] + SCH 488128 [periplasm] -> H+ [cytosol] + SCH 488128 [cytosol] | several | - | - | -
SCH_57871_GLCtex: SCH 57871 Glucuronide diffusion extracellular to periplasm | SCH 57871 Glucuronide [extracellular space] <-> SCH 57871 Glucuronide [periplasm] | several | - | - | -
SCH_57871_GLCt2pp: Glucuronate transport in via proton symport SCH 57871 Glucuronide, periplasmatic | H+ [periplasm] + SCH 57871 Glucuronide [periplasm] -> H+ [cytosol] + SCH 57871 Glucuronide [cytosol] | several | - | - | -
SCH_57871tepp: beta-glucuronidase reaction product export SCH 57871, periplasmatic | SCH 57871 [cytosol] -> SCH 57871 [periplasm] | several | - | - | -
SCH_57871tex: SCH 57871 diffusion extracellular to periplasm | SCH 57871 [extracellular space] <-> SCH 57871 [periplasm] | several | - | - | -
SELNItex: selenite diffusion extracellular to periplasm | selenite [extracellular space] <-> selenite [periplasm] | several | - | - | -
SELtex: selenate diffusion extracellular to periplasm | selenate [extracellular space] <-> selenate [periplasm] | several | - | - | -
SER_Dtex: D-serine diffusion extracellular to periplasm | D-serine [extracellular space] <-> D-serine [periplasm] | several | - | - | -
DSERt2rpp: d_Serine transport via proton symport, periplasmatic | H+ [periplasm] + D-serine [periplasm] <-> H+ [cytosol] + D-serine [cytosol] | several | - | - | -
SER_Ltex: L-serine diffusion extracellular to periplasm | L-serine [extracellular space] <-> L-serine [periplasm] | several | - | - | -
r2471pp: Major Facilitator (Mfs) Tcdb:2.A.18.8.1, periplasmatic | H+ [periplasm] + L-serine [periplasm] -> H+ [cytosol] + L-serine [cytosol] | several | - | - | -
r2526pp: Major Facilitator (Mfs) Tcdb:2.A.1.44.1, periplasmatic | L-serine [periplasm] <-> L-serine [cytosol] | several | - | - | -
SFND_1689_GLCtex: Nw 1689 Acyl Glucuronide diffusion extracellular to periplasm | Nw 1689 Acyl Glucuronide [extracellular space] <-> Nw 1689 Acyl Glucuronide [periplasm] | several | - | - | -
SFND_1689_GLCt2pp: Glucuronate transport in via proton symport Nw 1689 Acyl Glucuronide, periplasmatic | H+ [periplasm] + Nw 1689 Acyl Glucuronide [periplasm] -> H+ [cytosol] + Nw 1689 Acyl Glucuronide [cytosol] | several | - | - | -
SFND_1689tepp: beta-glucuronidase reaction product export Nw 1689 (N-Dealkylated Safinamide), periplasmatic | Nw 1689 (N-Dealkylated Safinamide) [cytosol] -> Nw 1689 (N-Dealkylated Safinamide) [periplasm] | several | - | - | -
SFND_1689tex: Nw 1689 (N-Dealkylated Safinamide) diffusion extracellular to periplasm | Nw 1689 (N-Dealkylated Safinamide) [extracellular space] <-> Nw 1689 (N-Dealkylated Safinamide) [periplasm] | several | - | - | -
SFTZ_GLCtex: Sulfathiazole Glucuronide diffusion extracellular to periplasm | Sulfathiazole Glucuronide [extracellular space] <-> Sulfathiazole Glucuronide [periplasm] | several | - | - | -
SFTZ_GLCt2pp: Glucuronate transport in via proton symport Sulfathiazole Glucuronide, periplasmatic | H+ [periplasm] + Sulfathiazole Glucuronide [periplasm] -> H+ [cytosol] + Sulfathiazole Glucuronide [cytosol] | several | - | - | -
SFTZtepp: beta-glucuronidase reaction product export Sulfathiazole, periplasmatic | Sulfathiazole [cytosol] -> Sulfathiazole [periplasm] | several | - | - | -
SFTZtex: Sulfathiazole diffusion extracellular to periplasm | Sulfathiazole [extracellular space] <-> Sulfathiazole [periplasm] | several | - | - | -
SIMVGLUCtex: simvastatin-acyl-glucuronide diffusion extracellular to periplasm | simvastatin-acyl-glucuronide [extracellular space] <-> simvastatin-acyl-glucuronide [periplasm] | several | - | - | -
SIMVGLUCt2pp: Glucuronate transport in via proton symport simvastatin-acyl-glucuronide, periplasmatic | H+ [periplasm] + simvastatin-acyl-glucuronide [periplasm] -> H+ [cytosol] + simvastatin-acyl-glucuronide [cytosol] | several | - | - | -
SMAP_GLCtex: 2-Sulfamoylacetylphenol Glucuronide diffusion extracellular to periplasm | 2-Sulfamoylacetylphenol Glucuronide [extracellular space] <-> 2-Sulfamoylacetylphenol Glucuronide [periplasm] | several | - | - | -
SMAP_GLCt2pp: Glucuronate transport in via proton symport 2-Sulfamoylacetylphenol Glucuronide, periplasmatic | H+ [periplasm] + 2-Sulfamoylacetylphenol Glucuronide [periplasm] -> H+ [cytosol] + 2-Sulfamoylacetylphenol Glucuronide [cytosol] | several | - | - | -
SMAPtepp: beta-glucuronidase reaction product export 2-Sulfamoylacetylphenol, periplasmatic | 2-Sulfamoylacetylphenol [cytosol] -> 2-Sulfamoylacetylphenol [periplasm] | several | - | - | -
SMAPtex: 2-Sulfamoylacetylphenol diffusion extracellular to periplasm | 2-Sulfamoylacetylphenol [extracellular space] <-> 2-Sulfamoylacetylphenol [periplasm] | several | - | - | -
SMVACIDtepp: beta-glucuronidase reaction product export simvastatin dihydroxy acid form, periplasmatic | simvastatin dihydroxy acid form [cytosol] -> simvastatin dihydroxy acid form [periplasm] | several | - | - | -
SMVACIDtex: simvastatin dihydroxy acid form diffusion extracellular to periplasm | simvastatin dihydroxy acid form [extracellular space] <-> simvastatin dihydroxy acid form [periplasm] | several | - | - | -
SN38Gtex: SN38 glucuronide diffusion extracellular to periplasm | SN38 glucuronide [extracellular space] <-> SN38 glucuronide [periplasm] | several | - | - | -
SN38Gt2pp: Glucuronate transport in via proton symport SN38 glucuronide, periplasmatic | H+ [periplasm] + SN38 glucuronide [periplasm] -> H+ [cytosol] + SN38 glucuronide [cytosol] | several | - | - | -
SN38tepp: beta-glucuronidase reaction product export SN-38 (active metabolite of irinotecan), periplasmatic | SN-38 [cytosol] -> SN-38 [periplasm] | several | - | - | -
SN38tex: SN-38 diffusion extracellular to periplasm | SN-38 [extracellular space] <-> SN-38 [periplasm] | several | - | - | -
SO4tex: sulfate diffusion extracellular to periplasm | sulfate [extracellular space] <-> sulfate [periplasm] | several | - | - | -
SO4t2pp: sulfate transport in via proton symport, periplasmatic | H+ [periplasm] + sulfate [periplasm] <-> H+ [cytosol] + sulfate [cytosol] | several | - | - | -
SULabcpp: sulfate transport via ABC system, periplasmatic | ATP [cytosol] + H2O [cytosol] + sulfate [periplasm] -> ADP [cytosol] + H+ [cytosol] + phosphate [cytosol] + sulfate [cytosol] | several | 3.6.3.25 | - | -
SPMDtex: Spermidine diffusion extracellular to periplasm | Spermidine [extracellular space] <-> Spermidine [periplasm] | several | - | - | -
SPMDabcpp: spermidine transport via ABC system, periplasmatic | ATP [cytosol] + H2O [cytosol] + Spermidine [periplasm] -> ADP [cytosol] + H+ [cytosol] + phosphate [cytosol] + Spermidine [cytosol] | several | 3.6.3.31 | - | -
SPZ_GLCtex: Sulfinpyrazone Glucuronide diffusion extracellular to periplasm | Sulfinpyrazone Glucuronide [extracellular space] <-> Sulfinpyrazone Glucuronide [periplasm] | several | - | - | -
SPZ_GLCt2pp: Glucuronate transport in via proton symport Sulfinpyrazone Glucuronide, periplasmatic | H+ [periplasm] + Sulfinpyrazone Glucuronide [periplasm] -> H+ [cytosol] + Sulfinpyrazone Glucuronide [cytosol] | several | - | - | -
SPZ_SFN_GLCtex: Sulfinpyrazone Sulfone Glucuronide diffusion extracellular to periplasm | Sulfinpyrazone Sulfone Glucuronide [extracellular space] <-> Sulfinpyrazone Sulfone Glucuronide [periplasm] | several | - | - | -
SPZ_SFN_GLCt2pp: Glucuronate transport in via proton symport Sulfinpyrazone Sulfone Glucuronide, periplasmatic | H+ [periplasm] + Sulfinpyrazone Sulfone Glucuronide [periplasm] -> H+ [cytosol] + Sulfinpyrazone Sulfone Glucuronide [cytosol] | several | - | - | -
SPZ_SFNtepp: beta-glucuronidase reaction product export Sulfinpyrazone Sulfone, periplasmatic | Sulfinpyrazone Sulfone [cytosol] -> Sulfinpyrazone Sulfone [periplasm] | several | - | - | -
SPZ_SFNtex: Sulfinpyrazone Sulfone diffusion extracellular to periplasm | Sulfinpyrazone Sulfone [extracellular space] <-> Sulfinpyrazone Sulfone [periplasm] | several | - | - | -
SPZtepp: beta-glucuronidase reaction product export Sulfinpyrazone, periplasmatic | Sulfinpyrazone [cytosol] -> Sulfinpyrazone [periplasm] | several | - | - | -
SPZtex: Sulfinpyrazone diffusion extracellular to periplasm | Sulfinpyrazone [extracellular space] <-> Sulfinpyrazone [periplasm] | several | - | - | -
STG_M3tex: Sitagliptin M3 (Ether Glucuronide Conjugate Of A Hydroxylated Derivative) diffusion extracellular to periplasm | Sitagliptin M3 (Ether Glucuronide Conjugate Of A Hydroxylated Derivative) [extracellular space] <-> Sitagliptin M3 (Ether Glucuronide Conjugate Of A Hydroxylated Derivative) [periplasm] | several | - | - | -
STG_M3t2pp: Glucuronate transport in via proton symport Sitagliptin M3 (Ether Glucuronide Conjugate Of A Hydroxylated Derivative), periplasm... <Preview truncated at 128 characters> | H+ [periplasm] + Sitagliptin M3 (Ether Glucuronide Conjugate Of A Hydroxylated Derivative) [periplasm] -> H+ [cytosol] + Sitagliptin M3 (Ether Glucuronide Conjugate Of A Hydroxylated Derivative) [cytosol] | several | - | - | -
STG_M4tex: Sitagliptin M4 (N-Carbomyl Glucuronide Conjugate) diffusion extracellular to periplasm | Sitagliptin M4 (N-Carbomyl Glucuronide Conjugate) [extracellular space] <-> Sitagliptin M4 (N-Carbomyl Glucuronide Conjugate) [periplasm] | several | - | - | -
STG_M4t2pp: Glucuronate transport in via proton symport Sitagliptin M4 (N-Carbomyl Glucuronide Conjugate), periplasmatic | H+ [periplasm] + Sitagliptin M4 (N-Carbomyl Glucuronide Conjugate) [periplasm] -> H+ [cytosol] + Sitagliptin M4 (N-Carbomyl Glucuronide Conjugate) [cytosol] | several | - | - | -
STGtepp: beta-glucuronidase reaction product export Sitagliptin, periplasmatic | Sitagliptin [cytosol] -> Sitagliptin [periplasm] | several | - | - | -
STGtex: Sitagliptin diffusion extracellular to periplasm | Sitagliptin [extracellular space] <-> Sitagliptin [periplasm] | several | - | - | -
STYStex: Stachyose diffusion extracellular to periplasm | Stachyose [extracellular space] <-> Stachyose [periplasm] | several | - | - | -
STYSabcpp: stachyose transport via ABC system (import), periplasmatic | ATP [cytosol] + H2O [cytosol] + Stachyose [periplasm] -> ADP [cytosol] + H+ [cytosol] + phosphate [cytosol] + Stachyose [cytosol] | several | - | - | -
SUCRtex: Sucrose diffusion extracellular to periplasm | Sucrose [extracellular space] <-> Sucrose [periplasm] | several | - | - | -
SUCptspp: sucrose transport via PEP:Pyr PTS, periplasmatic | Phosphoenolpyruvate [cytosol] + Sucrose [periplasm] -> Pyruvate [cytosol] + Sucrose 6-phosphate [cytosol] | several | - | - | -
SULFACtex: sulfoacetate diffusion extracellular to periplasm | sulfoacetate [extracellular space] <-> sulfoacetate [periplasm] | several | - | - | -
SULFACabcpp: sulfoacetate transport via ABC system, periplasmatic | ATP [cytosol] + H2O [cytosol] + sulfoacetate [periplasm] -> ADP [cytosol] + H+ [cytosol] + phosphate [cytosol] + sulfoacetate [cytosol] | several | - | - | -
S_4OH_WARF_GLCtex: S-4-Hydroxywarfarin Glucuronate diffusion extracellular to periplasm | S-4-Hydroxywarfarin Glucuronate [extracellular space] <-> S-4-Hydroxywarfarin Glucuronate [periplasm] | several | - | - | -
S_4OH_WARF_GLCt2pp: Glucuronate transport in via proton symport S-4-Hydroxywarfarin Glucuronate, periplasmatic | S-4-Hydroxywarfarin Glucuronate [periplasm] + H+ [periplasm] -> S-4-Hydroxywarfarin Glucuronate [cytosol] + H+ [cytosol] | several | - | - | -
S_4OH_WARFtepp: beta-glucuronidase reaction product export S-4-Hydroxywarfarin, periplasmatic | S-4-Hydroxywarfarin [cytosol] -> S-4-Hydroxywarfarin [periplasm] | several | - | - | -
S_4OH_WARFtex: S-4-Hydroxywarfarin diffusion extracellular to periplasm | S-4-Hydroxywarfarin [extracellular space] <-> S-4-Hydroxywarfarin [periplasm] | several | - | - | -
S_6OH_WARF_GLCtex: S-6-Hydroxywarfarin Glucuronate diffusion extracellular to periplasm | S-6-Hydroxywarfarin Glucuronate [extracellular space] <-> S-6-Hydroxywarfarin Glucuronate [periplasm] | several | - | - | -
S_6OH_WARF_GLCt2pp: Glucuronate transport in via proton symport S-6-Hydroxywarfarin Glucuronate, periplasmatic | S-6-Hydroxywarfarin Glucuronate [periplasm] + H+ [periplasm] -> S-6-Hydroxywarfarin Glucuronate [cytosol] + H+ [cytosol] | several | - | - | -
S_6OH_WARFtepp: beta-glucuronidase reaction product export S-6-Hydroxywarfarin, periplasmatic | S-6-Hydroxywarfarin [cytosol] -> S-6-Hydroxywarfarin [periplasm] | several | - | - | -
S_6OH_WARFtex: S-6-Hydroxywarfarin diffusion extracellular to periplasm | S-6-Hydroxywarfarin [extracellular space] <-> S-6-Hydroxywarfarin [periplasm] | several | - | - | -
TAGURtex: D-Tagaturonate diffusion extracellular to periplasm | D-Tagaturonate [extracellular space] <-> D-Tagaturonate [periplasm] | several | - | - | -
TAGURabcpp: D-Tagaturonate transport via ABC system, periplasmatic | ATP [cytosol] + H2O [cytosol] + D-Tagaturonate [periplasm] -> ADP [cytosol] + H+ [cytosol] + phosphate [cytosol] + D-Tagaturonate [cytosol] | several | - | - | -
TATtex: N-(2-Methyl-3-Chlorophenyl)-Anthranilic Acid diffusion extracellular to periplasm | N-(2-Methyl-3-Chlorophenyl)-Anthranilic Acid [extracellular space] <-> N-(2-Methyl-3-Chlorophenyl)-Anthranilic Acid [periplasm] | several | - | - | -
TATt2pp: Glucuronate transport in via proton symport N-(2-Methyl-3-Chlorophenyl)-Anthranilic Acid, periplasmatic | H+ [periplasm] + N-(2-Methyl-3-Chlorophenyl)-Anthranilic Acid [periplasm] -> H+ [cytosol] + N-(2-Methyl-3-Chlorophenyl)-Anthranilic Acid [cytosol] | several | - | - | -
TAURtex: Taurine diffusion extracellular to periplasm | Taurine [extracellular space] <-> Taurine [periplasm] | several | - | - | -
TAURabcpp: taurine transport via ABC system, periplasmatic | ATP [cytosol] + H2O [cytosol] + Taurine [periplasm] -> ADP [cytosol] + H+ [cytosol] + phosphate [cytosol] + Taurine [cytosol] | several | 3.6.3.36 | - | -
TCHOLAtex: Taurocholate diffusion extracellular to periplasm | taurocholate [extracellular space] <-> taurocholate [periplasm] | several | - | - | -
TDCHOLAtex: taurochenodeoxycholate diffusion extracellular to periplasm | taurochenodeoxycholate [extracellular space] <-> taurochenodeoxycholate [periplasm] | several | - | - | -
TDECHOLAtex: Taurodeoxycholic acid diffusion extracellular to periplasm | Taurodeoxycholic acid [extracellular space] <-> Taurodeoxycholic acid [periplasm] | several | - | - | -
TGZ_GLCtex: Troglitazone Glucuronide diffusion extracellular to periplasm | Troglitazone Glucuronide [extracellular space] <-> Troglitazone Glucuronide [periplasm] | several | - | - | -
TGZ_GLCt2pp: Glucuronate transport in via proton symport Troglitazone Glucuronide, periplasmatic | H+ [periplasm] + Troglitazone Glucuronide [periplasm] -> H+ [cytosol] + Troglitazone Glucuronide [cytosol] | several | - | - | -
TGZtepp: beta-glucuronidase reaction product export Troglitazone, periplasmatic | Troglitazone [cytosol] -> Troglitazone [periplasm] | several | - | - | -
TGZtex: Troglitazone diffusion extracellular to periplasm | Troglitazone [extracellular space] <-> Troglitazone [periplasm] | several | - | - | -
THFtepp: Tetrahydrofolate secretion, periplasmatic | 5,6,7,8-Tetrahydrofolate [cytosol] -> 5,6,7,8-Tetrahydrofolate [periplasm] | several | - | - | -
THFtex: 5,6,7,8-Tetrahydrofolate diffusion extracellular to periplasm | 5,6,7,8-Tetrahydrofolate [extracellular space] <-> 5,6,7,8-Tetrahydrofolate [periplasm] | several | - | - | -
THMtex: Thiamin diffusion extracellular to periplasm | Thiamin [extracellular space] <-> Thiamin [periplasm] | several | - | - | -
THMabcpp: thiamine transport via ABC system, periplasmatic | ATP [cytosol] + H2O [cytosol] + Thiamin [periplasm] -> ADP [cytosol] + H+ [cytosol] + phosphate [cytosol] + Thiamin [cytosol] | several | - | - | -
THMtepp: Thiamine export via diffusion, periplasmatic | Thiamin [cytosol] -> Thiamin [periplasm] | several | - | - | -
THR_Ltex: L-threonine diffusion extracellular to periplasm | L-threonine [extracellular space] <-> L-threonine [periplasm] | several | - | - | -
THRt2rpp: L-threonine reversible transport via proton symport, periplasmatic | H+ [periplasm] + L-threonine [periplasm] <-> H+ [cytosol] + L-threonine [cytosol] | several | - | - | -
THSACMPtepp: beta-glucuronidase reaction product export thiomethyl-sulphoxide-conjugate-acetaminophen, periplasmatic | thiomethyl-sulphoxide-conjugate-acetaminophen [cytosol] -> thiomethyl-sulphoxide-conjugate-acetaminophen [periplasm] | several | - | - | -
THSACMPtex: thiomethyl-sulphoxide-conjugate-acetaminophen diffusion extracellular to periplasm | thiomethyl-sulphoxide-conjugate-acetaminophen [extracellular space] <-> thiomethyl-sulphoxide-conjugate-acetaminophen [periplasm] | several | - | - | -
THYMDtex: Thymidine diffusion extracellular to periplasm | Thymidine [extracellular space] <-> Thymidine [periplasm] | several | - | - | -
THMDt2rpp: Thymidine Transport in via Proton Symport Reversible, periplasmatic | H+ [periplasm] + Thymidine [periplasm] <-> H+ [cytosol] + Thymidine [cytosol] | several | - | - | -
THMDt4pp: Thymidine Transport in via Sodium Symport, periplasmatic | Sodium [periplasm] + Thymidine [periplasm] -> Sodium [cytosol] + Thymidine [cytosol] | several | - | - | -
TLF_A_1Atepp: beta-glucuronidase reaction product export Tolfenamic Acid 1A, periplasmatic | Tolfenamic Acid 1A [cytosol] -> Tolfenamic Acid 1A [periplasm] | several | - | - | -
TLF_A_1Atex: Tolfenamic Acid 1A diffusion extracellular to periplasm | Tolfenamic Acid 1A [extracellular space] <-> Tolfenamic Acid 1A [periplasm] | several | - | - | -
TLF_A_1Btepp: beta-glucuronidase reaction product export Tolfenamic Acid 1B, periplasmatic | Tolfenamic Acid 1B [cytosol] -> Tolfenamic Acid 1B [periplasm] | several | - | - | -
TLF_A_1Btex: Tolfenamic Acid 1B diffusion extracellular to periplasm | Tolfenamic Acid 1B [extracellular space] <-> Tolfenamic Acid 1B [periplasm] | several | - | - | -
TLF_A_1Xtepp: beta-glucuronidase reaction product export Tolfenamic Acid 1X, periplasmatic | Tolfenamic Acid 1X [cytosol] -> Tolfenamic Acid 1X [periplasm] | several | - | - | -
TLF_A_1Xtex: Tolfenamic Acid 1X diffusion extracellular to periplasm | Tolfenamic Acid 1X [extracellular space] <-> Tolfenamic Acid 1X [periplasm] | several | - | - | -
TLF_A_2Atepp: beta-glucuronidase reaction product export Tolfenamic Acid 2A, periplasmatic | Tolfenamic Acid 2A [cytosol] -> Tolfenamic Acid 2A [periplasm] | several | - | - | -
TLF_A_2Atex: Tolfenamic Acid 2A diffusion extracellular to periplasm | Tolfenamic Acid 2A [extracellular space] <-> Tolfenamic Acid 2A [periplasm] | several | - | - | -
TLF_A_2tepp: beta-glucuronidase reaction product export Tolfenamic Acid 2, periplasmatic | Tolfenamic Acid 2 [cytosol] -> Tolfenamic Acid 2 [periplasm] | several | - | - | -
TLF_A_2tex: Tolfenamic Acid 2 diffusion extracellular to periplasm | Tolfenamic Acid 2 [extracellular space] <-> Tolfenamic Acid 2 [periplasm] | several | - | - | -
TLF_A_3tepp: beta-glucuronidase reaction product export Tolfenamic Acid 3, periplasmatic | Tolfenamic Acid 3 [cytosol] -> Tolfenamic Acid 3 [periplasm] | several | - | - | -
TLF_A_3tex: Tolfenamic Acid 3 diffusion extracellular to periplasm | Tolfenamic Acid 3 [extracellular space] <-> Tolfenamic Acid 3 [periplasm] | several | - | - | -
TLF_A_4tepp: beta-glucuronidase reaction product export Tolfenamic Acid 4, periplasmatic | Tolfenamic Acid 4 [cytosol] -> Tolfenamic Acid 4 [periplasm] | several | - | - | -
TLF_A_4tex: Tolfenamic Acid 4 diffusion extracellular to periplasm | Tolfenamic Acid 4 [extracellular space] <-> Tolfenamic Acid 4 [periplasm] | several | - | - | -
TLF_A_M1tex: N-(2-Hydroxymethyl-3-Chlorophenyl)-Anthranilic Acid  diffusion extracellular to periplasm | N-(2-Hydroxymethyl-3-Chlorophenyl)-Anthranilic Acid [extracellular space] <-> N-(2-Hydroxymethyl-3-Chlorophenyl)-Anthranilic Acid [periplasm] | several | - | - | -
TLF_A_M1t2pp: Glucuronate transport in via proton symport N-(2-Hydroxymethyl-3-Chlorophenyl)-Anthranilic Acid, periplasmatic | H+ [periplasm] + N-(2-Hydroxymethyl-3-Chlorophenyl)-Anthranilic Acid [periplasm] -> H+ [cytosol] + N-(2-Hydroxymethyl-3-Chlorophenyl)-Anthranilic Acid [cytosol] | several | - | - | -
TLF_A_M2tex: N-(2-Hydroxymethyl-3-Chloro-4-Hydroxyphenyl)-Anthranilic Acid  diffusion extracellular to periplasm | N-(2-Hydroxymethyl-3-Chloro-4-Hydroxyphenyl)-Anthranilic Acid [extracellular space] <-> N-(2-Hydroxymethyl-3-Chloro-4-Hydroxyphenyl)-Anthranilic Acid [periplasm] | several | - | - | -
TLF_A_M2t2pp: Glucuronate transport in via proton symport N-(2-Hydroxymethyl-3-Chloro-4-Hydroxyphenyl)-Anthranilic Acid, periplasmatic | H+ [periplasm] + N-(2-Hydroxymethyl-3-Chloro-4-Hydroxyphenyl)-Anthranilic Acid [periplasm] -> H+ [cytosol] + N-(2-Hydroxymethyl-3-Chloro-4-Hydroxyphenyl)-Anthranilic Acid [cytosol] | several | - | - | -
TLF_A_M3tex: N-(2-Formyl-3-Chlorophenyl) Anthranilic Acid  diffusion extracellular to periplasm | N-(2-Formyl-3-Chlorophenyl) Anthranilic Acid [extracellular space] <-> N-(2-Formyl-3-Chlorophenyl) Anthranilic Acid [periplasm] | several | - | - | -
TLF_A_M3t2pp: Glucuronate transport in via proton symport N-(2-Formyl-3-Chlorophenyl) Anthranilic Acid, periplasmatic | H+ [periplasm] + N-(2-Formyl-3-Chlorophenyl) Anthranilic Acid [periplasm] -> H+ [cytosol] + N-(2-Formyl-3-Chlorophenyl) Anthranilic Acid [cytosol] | several | - | - | -
TLF_A_M4Atex: Tolfenamic Acid M4A diffusion extracellular to periplasm | Tolfenamic Acid M4A [extracellular space] <-> Tolfenamic Acid M4A [periplasm] | several | - | - | -
TLF_A_M4At2pp: Glucuronate transport in via proton symport Tolfenamic Acid M4A, periplasmatic | H+ [periplasm] + Tolfenamic Acid M4A [periplasm] -> H+ [cytosol] + Tolfenamic Acid M4A [cytosol] | several | - | - | -
TLF_A_M4tex: N-(2-Methyl-3- Chloro-4-Hydroxyphenyl)-Anthranilic Acid  diffusion extracellular to periplasm | N-(2-Methyl-3- Chloro-4-Hydroxyphenyl)-Anthranilic Acid [extracellular space] <-> N-(2-Methyl-3- Chloro-4-Hydroxyphenyl)-Anthranilic Acid [periplasm] | several | - | - | -
TLF_A_M4t2pp: Glucuronate transport in via proton symport N-(2-Methyl-3- Chloro-4-Hydroxyphenyl)-Anthranilic Acid, periplasmatic | H+ [periplasm] + N-(2-Methyl-3- Chloro-4-Hydroxyphenyl)-Anthranilic Acid [periplasm] -> H+ [cytosol] + N-(2-Methyl-3- Chloro-4-Hydroxyphenyl)-Anthranilic Acid [cytosol] | several | - | - | -
TLF_A_M5Atex: Tolfenamic Acid M5A diffusion extracellular to periplasm | Tolfenamic Acid M5A [extracellular space] <-> Tolfenamic Acid M5A [periplasm] | several | - | - | -
TLF_A_M5At2pp: Glucuronate transport in via proton symport Tolfenamic Acid M5A, periplasmatic | H+ [periplasm] + Tolfenamic Acid M5A [periplasm] -> H+ [cytosol] + Tolfenamic Acid M5A [cytosol] | several | - | - | -
TLF_A_M5Btex: Tolfenamic Acid M5B diffusion extracellular to periplasm | Tolfenamic Acid M5B [extracellular space] <-> Tolfenamic Acid M5B [periplasm] | several | - | - | -
TLF_A_M5Bt2pp: Glucuronate transport in via proton symport Tolfenamic Acid M5B, periplasmatic | H+ [periplasm] + Tolfenamic Acid M5B [periplasm] -> H+ [cytosol] + Tolfenamic Acid M5B [cytosol] | several | - | - | -
TLF_A_M5tex: N-(2-Methyl-3-Chloro-5-Hydroxyphenyl)-Anthranilic Acid  diffusion extracellular to periplasm | N-(2-Methyl-3-Chloro-5-Hydroxyphenyl)-Anthranilic Acid [extracellular space] <-> N-(2-Methyl-3-Chloro-5-Hydroxyphenyl)-Anthranilic Acid [periplasm] | several | - | - | -
TLF_A_M5t2pp: Glucuronate transport in via proton symport N-(2-Methyl-3-Chloro-5-Hydroxyphenyl)-Anthranilic Acid, periplasmatic | H+ [periplasm] + N-(2-Methyl-3-Chloro-5-Hydroxyphenyl)-Anthranilic Acid [periplasm] -> H+ [cytosol] + N-(2-Methyl-3-Chloro-5-Hydroxyphenyl)-Anthranilic Acid [cytosol] | several | - | - | -
TLF_A_M5tepp: beta-glucuronidase reaction product export N-(2-Methyl-3-Chloro-5-Hydroxyphenyl)-Anthranilic Acid, periplasmatic | N-(2-Methyl-3-Chloro-5-Hydroxyphenyl)-Anthranilic Acid [cytosol] -> N-(2-Methyl-3-Chloro-5-Hydroxyphenyl)-Anthranilic Acid [periplasm] | several | - | - | -
TLF_A_M6tex: N-(2-Carboxy-3-Chlorophenyl)-Anthranilic Acid  diffusion extracellular to periplasm | N-(2-Carboxy-3-Chlorophenyl)-Anthranilic Acid [extracellular space] <-> N-(2-Carboxy-3-Chlorophenyl)-Anthranilic Acid [periplasm] | several | - | - | -
TLF_A_M6t2pp: Glucuronate transport in via proton symport N-(2-Carboxy-3-Chlorophenyl)-Anthranilic Acid, periplasmatic | H+ [periplasm] + N-(2-Carboxy-3-Chlorophenyl)-Anthranilic Acid [periplasm] -> H+ [cytosol] + N-(2-Carboxy-3-Chlorophenyl)-Anthranilic Acid [cytosol] | several | - | - | -
TLF_A_M9tex: N-(2-Methyl-3-Chloro-4-Metoxyphenyl)-Anthranilic Acid  diffusion extracellular to periplasm | N-(2-Methyl-3-Chloro-4-Metoxyphenyl)-Anthranilic Acid [extracellular space] <-> N-(2-Methyl-3-Chloro-4-Metoxyphenyl)-Anthranilic Acid [periplasm] | several | - | - | -
TLF_A_M9t2pp: Glucuronate transport in via proton symport N-(2-Methyl-3-Chloro-4-Metoxyphenyl)-Anthranilic Acid, periplasmatic | H+ [periplasm] + N-(2-Methyl-3-Chloro-4-Metoxyphenyl)-Anthranilic Acid [periplasm] -> H+ [cytosol] + N-(2-Methyl-3-Chloro-4-Metoxyphenyl)-Anthranilic Acid [cytosol] | several | - | - | -
TLF_Atepp: beta-glucuronidase reaction product export Tolfenamic Acid, periplasmatic | Tolfenamic Acid [cytosol] -> Tolfenamic Acid [periplasm] | several | - | - | -
TLF_Atex: Tolfenamic Acid diffusion extracellular to periplasm | Tolfenamic Acid [extracellular space] <-> Tolfenamic Acid [periplasm] | several | - | - | -
TLMS_GLCtex: Telmisartan Glucuronide diffusion extracellular to periplasm | Telmisartan Glucuronide [extracellular space] <-> Telmisartan Glucuronide [periplasm] | several | - | - | -
TLMS_GLCt2pp: Glucuronate transport in via proton symport Telmisartan Glucuronide, periplasmatic | H+ [periplasm] + Telmisartan Glucuronide [periplasm] -> H+ [cytosol] + Telmisartan Glucuronide [cytosol] | several | - | - | -
TLMStepp: beta-glucuronidase reaction product export Telmisartan, periplasmatic | Telmisartan [cytosol] -> Telmisartan [periplasm] | several | - | - | -
TLMStex: Telmisartan diffusion extracellular to periplasm | Telmisartan [extracellular space] <-> Telmisartan [periplasm] | several | - | - | -
TMACMPtepp: beta-glucuronidase reaction product export thiomethyl-conjugate-acetaminophen, periplasmatic | thiomethyl-conjugate-acetaminophen [cytosol] -> thiomethyl-conjugate-acetaminophen [periplasm] | several | - | - | -
TMACMPtex: thiomethyl-conjugate-acetaminophen diffusion extracellular to periplasm | thiomethyl-conjugate-acetaminophen [extracellular space] <-> thiomethyl-conjugate-acetaminophen [periplasm] | several | - | - | -
TMAOtex: Trimethylamine N-oxide diffusion extracellular to periplasm | Trimethylamine N-oxide [extracellular space] <-> Trimethylamine N-oxide [periplasm] | several | - | - | -
TMAtex: trimethylamine diffusion extracellular to periplasm | trimethylamine [extracellular space] <-> trimethylamine [periplasm] | several | - | - | -
TOLCP_AC_GLCtex: Tolcapone N-Acetyl Amino Glucuronide diffusion extracellular to periplasm | Tolcapone N-Acetyl Amino Glucuronide [extracellular space] <-> Tolcapone N-Acetyl Amino Glucuronide [periplasm] | several | - | - | -
TOLCP_AC_GLCt2pp: Glucuronate transport in via proton symport Tolcapone N-Acetyl Amino Glucuronide, periplasmatic | H+ [periplasm] + Tolcapone N-Acetyl Amino Glucuronide [periplasm] -> H+ [cytosol] + Tolcapone N-Acetyl Amino Glucuronide [cytosol] | several | - | - | -
TOLCP_ACtepp: beta-glucuronidase reaction product export Tolcapone N-Acetyl Amino Metabolite, periplasmatic | Tolcapone N-Acetyl Amino Metabolite [cytosol] -> Tolcapone N-Acetyl Amino Metabolite [periplasm] | several | - | - | -
TOLCP_ACtex: Tolcapone N-Acetyl Amino Metabolite diffusion extracellular to periplasm | Tolcapone N-Acetyl Amino Metabolite [extracellular space] <-> Tolcapone N-Acetyl Amino Metabolite [periplasm] | several | - | - | -
TOLCP_AM_GLCtex: Tolcapone Amine Glucuronide diffusion extracellular to periplasm | Tolcapone Amine Glucuronide [extracellular space] <-> Tolcapone Amine Glucuronide [periplasm] | several | - | - | -
TOLCP_AM_GLCt2pp: Glucuronate transport in via proton symport Tolcapone Amine Glucuronide, periplasmatic | H+ [periplasm] + Tolcapone Amine Glucuronide [periplasm] -> H+ [cytosol] + Tolcapone Amine Glucuronide [cytosol] | several | - | - | -
TOLCP_AMtepp: beta-glucuronidase reaction product export Tolcapone Amine Derivative, periplasmatic | Tolcapone Amine Derivative [cytosol] -> Tolcapone Amine Derivative [periplasm] | several | - | - | -
TOLCP_AMtex: Tolcapone Amine Derivative diffusion extracellular to periplasm | Tolcapone Amine Derivative [extracellular space] <-> Tolcapone Amine Derivative [periplasm] | several | - | - | -
TOLCP_GLCtex: Tolcapone 3-Beta-D-Glucuronide diffusion extracellular to periplasm | Tolcapone 3-Beta-D-Glucuronide [extracellular space] <-> Tolcapone 3-Beta-D-Glucuronide [periplasm] | several | - | - | -
TOLCP_GLCt2pp: Glucuronate transport in via proton symport Tolcapone 3-Beta-D-Glucuronide, periplasmatic | H+ [periplasm] + Tolcapone 3-Beta-D-Glucuronide [periplasm] -> H+ [cytosol] + Tolcapone 3-Beta-D-Glucuronide [cytosol] | several | - | - | -
TOLCPtepp: beta-glucuronidase reaction product export Tolcapone?Ñ?è, periplasmatic | Tolcapone [cytosol] -> Tolcapone [periplasm] | several | - | - | -
TOLCPtex: Tolcapone?Ñ?è diffusion extracellular to periplasm | Tolcapone [extracellular space] <-> Tolcapone [periplasm] | several | - | - | -
TPNOHtepp: beta-glucuronidase reaction product export Tempol Hydroxylamine, periplasmatic | Tempol Hydroxylamine [cytosol] -> Tempol Hydroxylamine [periplasm] | several | - | - | -
TPNOHtex: Tempol Hydroxylamine diffusion extracellular to periplasm | Tempol Hydroxylamine [extracellular space] <-> Tempol Hydroxylamine [periplasm] | several | - | - | -
TPNO_1GLC_4Gtex: Tempol 1-O-Glucuronide And 4-O-Glucoside diffusion extracellular to periplasm | Tempol 1-O-Glucuronide And 4-O-Glucoside [extracellular space] <-> Tempol 1-O-Glucuronide And 4-O-Glucoside [periplasm] | several | - | - | -
TPNO_1GLC_4Gt2pp: Glucuronate transport in via proton symport Tempol 1-O-Glucuronide And 4-O-Glucoside, periplasmatic | H+ [periplasm] + Tempol 1-O-Glucuronide And 4-O-Glucoside [periplasm] -> H+ [cytosol] + Tempol 1-O-Glucuronide And 4-O-Glucoside [cytosol] | several | - | - | -
TPNO_4GLCtex: Tempol 4-O-Glucuronide diffusion extracellular to periplasm | Tempol 4-O-Glucuronide [extracellular space] <-> Tempol 4-O-Glucuronide [periplasm] | several | - | - | -
TPNO_4GLCt2pp: Glucuronate transport in via proton symport Tempol 4-O-Glucuronide, periplasmatic | H+ [periplasm] + Tempol 4-O-Glucuronide [periplasm] -> H+ [cytosol] + Tempol 4-O-Glucuronide [cytosol] | several | - | - | -
TPNO_4Gtepp: beta-glucuronidase reaction product export Tempol 4-O-Glucoside, periplasmatic | Tempol 4-O-Glucoside [cytosol] -> Tempol 4-O-Glucoside [periplasm] | several | - | - | -
TPNO_4Gtex: Tempol 4-O-Glucoside diffusion extracellular to periplasm | Tempol 4-O-Glucoside [extracellular space] <-> Tempol 4-O-Glucoside [periplasm] | several | - | - | -
TREtex: Trehalose diffusion extracellular to periplasm | Trehalose [extracellular space] <-> Trehalose [periplasm] | several | - | - | -
TREptspp: trehalose transport via PEP:Pyr PTS, periplasmatic | Phosphoenolpyruvate [cytosol] + Trehalose [periplasm] -> Pyruvate [cytosol] + alpha,alpha-Trehalose 6-phosphate [cytosol] | several | 2.7.1.69 | - | -
TRP_Ltex: L-tryptophan diffusion extracellular to periplasm | L-tryptophan [extracellular space] <-> L-tryptophan [periplasm] | several | - | - | -
TRPt2rpp: L-tryptophan reversible transport via proton symport, periplasmatic | H+ [periplasm] + L-tryptophan [periplasm] <-> H+ [cytosol] + L-tryptophan [cytosol] | several | - | - | -
TSACMGLUCtex: thiomethyl-sulphoxide-acetaminophen-glucuronide diffusion extracellular to periplasm | thiomethyl-sulphoxide-acetaminophen-glucuronide [extracellular space] <-> thiomethyl-sulphoxide-acetaminophen-glucuronide [periplasm] | several | - | - | -
TSACMGLUCt2pp: Glucuronate transport in via proton symport thiomethyl-sulphoxide-acetaminophen-glucuronide, periplasmatic | H+ [periplasm] + thiomethyl-sulphoxide-acetaminophen-glucuronide [periplasm] -> H+ [cytosol] + thiomethyl-sulphoxide-acetaminophen-glucuronide [cytosol] | several | - | - | -
TSULtex: thiosulfate(2-) diffusion extracellular to periplasm | thiosulfate(2-) [extracellular space] <-> thiosulfate(2-) [periplasm] | several | - | - | -
TSULabcpp: thiosulfate transport via ABC system, periplasmatic | ATP [cytosol] + H2O [cytosol] + thiosulfate(2-) [periplasm] -> ADP [cytosol] + H+ [cytosol] + phosphate [cytosol] + thiosulfate(2-) [cytosol] | several | 3.6.3.25 | - | -
TTDCAtex: tetradecanoate (n-C14:0) diffusion extracellular to periplasm | tetradecanoate (n-C14:0) [extracellular space] <-> tetradecanoate (n-C14:0) [periplasm] | several | - | - | -
TTDCAt2pp: Tetradecanoate transport via proton symport, periplasmatic | H+ [periplasm] + tetradecanoate (n-C14:0) [periplasm] -> H+ [cytosol] + tetradecanoate (n-C14:0) [cytosol] | several | - | - | -
TYR_Ltex: L-tyrosine diffusion extracellular to periplasm | L-tyrosine [extracellular space] <-> L-tyrosine [periplasm] | several | - | - | -
TYRt2rpp: L-tyrosine reversible transport via proton symport, periplasmatic | H+ [periplasm] + L-tyrosine [periplasm] <-> H+ [cytosol] + L-tyrosine [cytosol] | several | - | - | -
URAtex: uracil diffusion extracellular to periplasm | uracil [extracellular space] <-> uracil [periplasm] | several | - | - | -
URAt2pp: uracil transport in via proton symport, periplasmatic | H+ [periplasm] + uracil [periplasm] -> H+ [cytosol] + uracil [cytosol] | several | - | - | -
URItex: Uridine diffusion extracellular to periplasm | Uridine [extracellular space] <-> Uridine [periplasm] | several | - | - | -
URIt2rpp: Uridine Transport in via Proton Symport Reversible, periplasmatic | H+ [periplasm] + Uridine [periplasm] <-> H+ [cytosol] + Uridine [cytosol] | several | - | - | -
URIt4pp: Uridine Transport in via Sodium Symport, periplasmatic | Sodium [periplasm] + Uridine [periplasm] -> Sodium [cytosol] + Uridine [cytosol] | several | - | - | -
VAL_Ltex: L-valine diffusion extracellular to periplasm | L-valine [extracellular space] <-> L-valine [periplasm] | several | - | - | -
VALabcpp: L-valine transport via ABC system, periplasmatic | ATP [cytosol] + H2O [cytosol] + L-valine [periplasm] -> ADP [cytosol] + H+ [cytosol] + phosphate [cytosol] + L-valine [cytosol] | several | - | - | -
VALt2rpp: L-valine reversible transport via proton symport, periplasmatic | H+ [periplasm] + L-valine [periplasm] <-> H+ [cytosol] + L-valine [cytosol] | several | - | - | -
XANtex: Xanthine diffusion extracellular to periplasm | Xanthine [extracellular space] <-> Xanthine [periplasm] | several | - | - | -
XANt2pp: xanthine transport in via proton symport, periplasmatic | H+ [periplasm] + Xanthine [periplasm] -> H+ [cytosol] + Xanthine [cytosol] | several | - | - | -
XYL_Dtex: aldehydo-D-xylose diffusion extracellular to periplasm | aldehydo-D-xylose [extracellular space] <-> aldehydo-D-xylose [periplasm] | several | - | - | -
XYLabcpp: D-xylose transport via ABC system, periplasmatic | ATP [cytosol] + H2O [cytosol] + aldehydo-D-xylose [periplasm] -> ADP [cytosol] + H+ [cytosol] + phosphate [cytosol] + aldehydo-D-xylose [cytosol] | several | - | - | -
XYLtpp: D-Xylose Reversible Transport, periplasmatic | aldehydo-D-xylose [periplasm] <-> aldehydo-D-xylose [cytosol] | several | - | - | -
ZN2tex: Zinc diffusion extracellular to periplasm | Zinc [extracellular space] <-> Zinc [periplasm] | several | - | - | -
ZNabcpp: zinc transport via ABC system, periplasmatic | ATP [cytosol] + H2O [cytosol] + Zinc [periplasm] -> ADP [cytosol] + H+ [cytosol] + phosphate [cytosol] + Zinc [cytosol] | several | 3.6.3.5 | - | -